# Metabolic pathways - Petaurus breviceps papuanus (sugar glider) (part 2 of 13)
KEGG pathway pbrv01100
Organism: Petaurus breviceps papuanus (sugar glider) (Eukaryotes > Animals > Mammals > other Metatheria)
The steps and any description are KEGG's general ones. This genome's genes are matched to them by orthology.

## Citrate cycle (TCA cycle, Krebs cycle) (module M00009, complete in this genome)
Step 6: Enzyme N6-(dihydrolipoyl)lysine <=> Enzyme N6-(lipoyl)lysine. Enzyme N6-(dihydrolipoyl)lysine + NAD+ <=> Enzyme N6-(lipoyl)lysine + NADH + H+ (R07618, EC 1.8.1.4). Catalysed by dihydrolipoyl dehydrogenase: DLD (138176256).
Step 7: Succinyl-CoA <=> Succinate. GTP + Succinate + CoA <=> GDP + Orthophosphate + Succinyl-CoA (R00432, EC 6.2.1.4). Catalysed by succinyl-CoA synthetase alpha subunit: SUCLG1 (138144533); succinyl-CoA synthetase beta subunit: SUCLA2 (138142597), SUCLG2 (138158141). Alternatively: ITP + Succinate + CoA <=> IDP + Orthophosphate + Succinyl-CoA (R00727, EC 6.2.1.4). Catalysed by succinyl-CoA synthetase alpha subunit: SUCLG1; succinyl-CoA synthetase beta subunit: SUCLA2, SUCLG2.
Step 8: Succinate <=> Fumarate. Quinone + Succinate <=> Hydroquinone + Fumarate (R02164, EC 1.3.5.1). Catalysed by succinate dehydrogenase (ubiquinone) flavoprotein subunit: SDHA (138152287); succinate dehydrogenase (ubiquinone) iron-sulfur subunit: SDHB (138154420); succinate dehydrogenase (ubiquinone) cytochrome b560 subunit: SDHC (138147862); succinate dehydrogenase (ubiquinone) membrane anchor subunit: SDHD (138155261).
Step 9: Fumarate <=> (S)-Malate. (S)-Malate <=> Fumarate + H2O (R01082, EC 4.2.1.2). Catalysed by fumarate hydratase, class II: FH (138143248).
Step 10: (S)-Malate <=> Oxaloacetate. (S)-Malate + NAD+ <=> Oxaloacetate + NADH + H+ (R00342, EC 1.1.1.37). Catalysed by malate dehydrogenase: MDH1 (138146863); malate dehydrogenase: MDH2 (138162359).

## Glycolysis (Embden-Meyerhof pathway), glucose => pyruvate (module M00001, complete in this genome)
Step 1: alpha-D-Glucose <=> alpha-D-Glucose 6-phosphate. ATP + alpha-D-Glucose <=> ADP + alpha-D-Glucose 6-phosphate (R01786, EC 2.7.1.1, 2.7.1.2). Catalysed by hexokinase: HK1 (138148651), 138148653, HK2 (138152146), HK3 (138153392); glucokinase: GCK (138149245). Alternatively: alpha-D-Glucose + ADP <=> alpha-D-Glucose 6-phosphate + AMP (R09085, EC 2.7.1.147). Catalysed by ADP-dependent glucokinase: ADPGK (138148528).
Step 2: alpha-D-Glucose 6-phosphate <=> D-Fructose 6-phosphate (R13199, EC 5.3.1.9). Catalysed by glucose-6-phosphate isomerase: GPI (138157158).
Step 3: D-Fructose 6-phosphate <=> D-Fructose 1,6-bisphosphate. ATP + D-Fructose 6-phosphate <=> ADP + D-Fructose 1,6-bisphosphate (R00756, EC 2.7.1.11). Catalysed by 6-phosphofructokinase 1: PFKP (138160019), PFKM (138164703), PFKL (138170793).
Step 4: D-Fructose 1,6-bisphosphate <=> Glycerone phosphate + D-Glyceraldehyde 3-phosphate (R01068, EC 4.1.2.13). Catalysed by fructose-bisphosphate aldolase, class I: ALDOA (138143133), ALDOC (138162534), ALDOB (138163164).
Step 5: Glycerone phosphate <=> D-Glyceraldehyde 3-phosphate. D-Glyceraldehyde 3-phosphate <=> Glycerone phosphate (R01015, EC 5.3.1.1). Catalysed by triosephosphate isomerase (TIM): TPI1 (138171985).
Step 6: D-Glyceraldehyde 3-phosphate <=> 3-Phospho-D-glyceroyl phosphate. D-Glyceraldehyde 3-phosphate + Orthophosphate + NAD+ <=> 3-Phospho-D-glyceroyl phosphate + NADH + H+ (R01061, EC 1.2.1.12). Catalysed by glyceraldehyde 3-phosphate dehydrogenase (phosphorylating): 138146200, 138148541, 138152112, 138158145, 138162796, 138165021, 138165699; glyceraldehyde-3-phosphate dehydrogenase (phosphorylating), spermatogenic: GAPDHS (138154599).
Step 7: 3-Phospho-D-glyceroyl phosphate <=> 3-Phospho-D-glycerate. ATP + 3-Phospho-D-glycerate <=> ADP + 3-Phospho-D-glyceroyl phosphate (R01512, EC 2.7.2.3). Catalysed by phosphoglycerate kinase: PGK1 (138141709), 138153061.
Step 8: 3-Phospho-D-glycerate <=> 2-Phospho-D-glycerate. 2-Phospho-D-glycerate <=> 3-Phospho-D-glycerate (R01518, EC 5.4.2.11). Catalysed by 2,3-bisphosphoglycerate-dependent phosphoglycerate mutase: 138156823; bisphosphoglycerate/phosphoglycerate mutase: BPGM (138160623).
Step 9: 2-Phospho-D-glycerate <=> Phosphoenolpyruvate. 2-Phospho-D-glycerate <=> Phosphoenolpyruvate + H2O (R00658, EC 4.2.1.11). Catalysed by enolase 1/2/3: 138154205; enolase 4: ENO4 (138169517).
Step 10: Phosphoenolpyruvate <=> Pyruvate. ATP + Pyruvate <=> ADP + Phosphoenolpyruvate (R00200, EC 2.7.1.40). Catalysed by pyruvate kinase: PKM (138145603); pyruvate kinase isozymes R/L: PKLR (138153729).

## O-glycan biosynthesis, mannose type (core M3) (module M00872, complete in this genome)
Step 1: Dolichyl phosphate D-mannose + [Protein]-L-serine <=> (Man)1 (Ser/Thr)1. Dolichyl phosphate D-mannose + [Protein]-L-serine <=> Dolichyl phosphate + G13027 (R07620, EC 2.4.1.109). Catalysed by dolichyl-phosphate-mannose-protein mannosyltransferase: POMT1 (138147101), POMT2 (138164453).
Step 2: (Man)1 (Ser/Thr)1 <=> (GlcNAc)1 (Man)1 (Ser/Thr)1. UDP-N-acetyl-D-glucosamine + G13027 <=> UDP + G13087 (R11407, EC 2.4.1.312). Catalysed by protein O-mannose beta-1,4-N-acetylglucosaminyltransferase: POMGNT2 (138161730).
Step 3: (GlcNAc)1 (Man)1 (Ser/Thr)1 <=> O-mannose core M3. G13087 + UDP-N-acetyl-D-galactosamine <=> O-mannose core M3 + UDP (R12292, EC 2.4.1.313). Catalysed by beta-1,3-N-acetylgalactosaminyltransferase 2: B3GALNT2 (138143604).
Step 4: O-mannose core M3 <=> Phospho-core M3. O-mannose core M3 + ATP <=> Phospho-core M3 + ADP (R12293, EC 2.7.1.183). Catalysed by glycoprotein-mannosyl O6-kinase: POMK (138152072).
Step 5: New starting compound: CTP + D-Ribitol 5-phosphate <=> CDP-ribitol. CTP + D-Ribitol 5-phosphate <=> Diphosphate + CDP-ribitol (R02921, EC 2.7.7.40). Catalysed by D-ribitol-5-phosphate cytidylyltransferase: CRPPA (138165999).
Step 6: CDP-ribitol + Phospho-core M3 <=> (GalNAc)1 (GlcNAc)1 (Man)1 (Rib-ol)1 (P)2 (Ser/Thr)1. Phospho-core M3 + CDP-ribitol <=> G13093 + CMP (R12294, EC 2.7.8.-). Catalysed by fukutin: FKTN (138163180).
Step 7: (GalNAc)1 (GlcNAc)1 (Man)1 (Rib-ol)1 (P)2 (Ser/Thr)1 <=> (GalNAc)1 (GlcNAc)1 (Man)1 (Rib-ol)2 (P)3 (Ser/Thr)1. G13093 + CDP-ribitol <=> G13094 + CMP (R12295, EC 2.7.8.-). Catalysed by fukutin-related protein: FKRP (138161979).
Step 8: (GalNAc)1 (GlcNAc)1 (Man)1 (Rib-ol)2 (P)3 (Ser/Thr)1 <=> (GalNAc)1 (GlcNAc)1 (Man)1 (Rib-ol)2 (Xyl)1 (P)3 (Ser/Thr)1. UDP-D-xylose + G13094 <=> UDP + G13095 (R12244, EC 2.4.2.61). Catalysed by alpha-dystroglycan beta1,4-xylosyltransferase: RXYLT1 (138155464).
Step 9: (GalNAc)1 (GlcNAc)1 (Man)1 (Rib-ol)2 (Xyl)1 (P)3 (Ser/Thr)1 <=> (GalNAc)1 (GlcA)1 (GlcNAc)1 (Man)1 (Rib-ol)2 (Xyl)1 (P)3 (Ser/Thr)1. G13095 + UDP-D-glucuronate <=> G13096 + UDP (R12296, EC 2.4.1.-). Catalysed by beta-1,4-glucuronyltransferase 1: B4GAT1 (138144889).
Step 10: (GalNAc)1 (GlcA)1 (GlcNAc)1 (Man)1 (Rib-ol)2 (Xyl)1 (P)3 (Ser/Thr)1 <=> (GalNAc)1 (GlcA)1 (GlcNAc)1 (Man)1 (Rib-ol)2 (Xyl)2 (P)3 (Ser/Thr)1. G13096 + UDP-D-xylose <=> G13097 + UDP (R12297, EC 2.4.2.-). Catalysed by glycosyltransferase-like protein LARGE: 138156618, LARGE2 (138163872).
Step 11: (GalNAc)1 (GlcA)1 (GlcNAc)1 (Man)1 (Rib-ol)2 (Xyl)2 (P)3 (Ser/Thr)1 <=> (GalNAc)1 (GlcA)2 (GlcNAc)1 (Man)1 (Rib-ol)2 (Xyl)2 (P)3 (Ser/Thr)1. G13097 + UDP-D-glucuronate <=> G13098 + UDP (R12298, EC 2.4.1.-). Catalysed by glycosyltransferase-like protein LARGE: 138156618, LARGE2.

## De novo purine biosynthesis, PRPP + glutamine => IMP (module M00048, complete in this genome)
Step 1: 5-Phospho-alpha-D-ribose 1-diphosphate + L-Glutamine <=> 5-Phosphoribosylamine. 5-Phosphoribosylamine + Diphosphate + L-Glutamate <=> L-Glutamine + 5-Phospho-alpha-D-ribose 1-diphosphate + H2O (R01072, EC 2.4.2.14). Catalysed by amidophosphoribosyltransferase: PPAT (138175030).
Step 2: 5-Phosphoribosylamine <=> 5'-Phosphoribosylglycinamide. ATP + 5-Phosphoribosylamine + Glycine <=> ADP + Orthophosphate + 5'-Phosphoribosylglycinamide (R04144, EC 6.3.4.13). Catalysed by phosphoribosylamine--glycine ligase / phosphoribosylglycinamide formyltransferase / phosphoribosylformylglycinamidine cyclo-ligase: GART (138151451).
Step 3: 5'-Phosphoribosylglycinamide <=> 5'-Phosphoribosyl-N-formylglycinamide. 10-Formyltetrahydrofolate + 5'-Phosphoribosylglycinamide <=> Tetrahydrofolate + 5'-Phosphoribosyl-N-formylglycinamide (R04325, EC 2.1.2.2). Catalysed by phosphoribosylamine--glycine ligase / phosphoribosylglycinamide formyltransferase / phosphoribosylformylglycinamidine cyclo-ligase: GART.
Step 4: 5'-Phosphoribosyl-N-formylglycinamide <=> 2-(Formamido)-N1-(5'-phosphoribosyl)acetamidine. ATP + 5'-Phosphoribosyl-N-formylglycinamide + L-Glutamine + H2O <=> ADP + Orthophosphate + 2-(Formamido)-N1-(5'-phosphoribosyl)acetamidine + L-Glutamate (R04463, EC 6.3.5.3). Catalysed by phosphoribosylformylglycinamidine synthase: PFAS (138174001).
Step 5: 2-(Formamido)-N1-(5'-phosphoribosyl)acetamidine <=> Aminoimidazole ribotide. ATP + 2-(Formamido)-N1-(5'-phosphoribosyl)acetamidine <=> ADP + Orthophosphate + Aminoimidazole ribotide (R04208, EC 6.3.3.1). Catalysed by phosphoribosylamine--glycine ligase / phosphoribosylglycinamide formyltransferase / phosphoribosylformylglycinamidine cyclo-ligase: GART.
Step 6: Aminoimidazole ribotide <=> 5-Carboxyamino-1-(5-phospho-D-ribosyl)imidazole. Reaction R07404. No gene is listed for this step.
Step 7: 5-Carboxyamino-1-(5-phospho-D-ribosyl)imidazole <=> 1-(5-Phospho-D-ribosyl)-5-amino-4-imidazolecarboxylate. Reaction R07405. No gene is listed for this step.
- Alternative to steps 6-7: Aminoimidazole ribotide <=> 1-(5-Phospho-D-ribosyl)-5-amino-4-imidazolecarboxylate. 1-(5-Phospho-D-ribosyl)-5-amino-4-imidazolecarboxylate <=> Aminoimidazole ribotide + CO2 (R04209, EC 4.1.1.21). Catalysed by phosphoribosylaminoimidazole carboxylase / phosphoribosylaminoimidazole-succinocarboxamide synthase: PAICS (138175027).
Step 8: 1-(5-Phospho-D-ribosyl)-5-amino-4-imidazolecarboxylate <=> 1-(5'-Phosphoribosyl)-5-amino-4-(N-succinocarboxamide)-imidazole. ATP + 1-(5-Phospho-D-ribosyl)-5-amino-4-imidazolecarboxylate + L-Aspartate <=> ADP + Orthophosphate + 1-(5'-Phosphoribosyl)-5-amino-4-(N-succinocarboxamide)-imidazole (R04591, EC 6.3.2.6). Catalysed by phosphoribosylaminoimidazole carboxylase / phosphoribosylaminoimidazole-succinocarboxamide synthase: PAICS.
Step 9: 1-(5'-Phosphoribosyl)-5-amino-4-(N-succinocarboxamide)-imidazole <=> 1-(5'-Phosphoribosyl)-5-amino-4-imidazolecarboxamide. 1-(5'-Phosphoribosyl)-5-amino-4-(N-succinocarboxamide)-imidazole <=> Fumarate + 1-(5'-Phosphoribosyl)-5-amino-4-imidazolecarboxamide (R04559, EC 4.3.2.2). Catalysed by adenylosuccinate lyase: ADSL (138173024).
Step 10: 1-(5'-Phosphoribosyl)-5-amino-4-imidazolecarboxamide <=> 1-(5'-Phosphoribosyl)-5-formamido-4-imidazolecarboxamide. 10-Formyltetrahydrofolate + 1-(5'-Phosphoribosyl)-5-amino-4-imidazolecarboxamide <=> Tetrahydrofolate + 1-(5'-Phosphoribosyl)-5-formamido-4-imidazolecarboxamide (R04560, EC 2.1.2.3). Catalysed by phosphoribosylaminoimidazolecarboxamide formyltransferase / IMP cyclohydrolase: ATIC (138151657).
Step 11: 1-(5'-Phosphoribosyl)-5-formamido-4-imidazolecarboxamide <=> IMP. IMP + H2O <=> 1-(5'-Phosphoribosyl)-5-formamido-4-imidazolecarboxamide (R01127, EC 3.5.4.10). Catalysed by phosphoribosylaminoimidazolecarboxamide formyltransferase / IMP cyclohydrolase: ATIC.

## Lysine degradation, lysine => saccharopine => acetoacetyl-CoA (module M00032, complete in this genome)
Step 1: L-Lysine <=> N6-(L-1,3-Dicarboxypropyl)-L-lysine. N6-(L-1,3-Dicarboxypropyl)-L-lysine + NADP+ + H2O <=> L-Lysine + 2-Oxoglutarate + NADPH + H+ (R00716, EC 1.5.1.8). Catalysed by alpha-aminoadipic semialdehyde synthase: AASS (138160541).
Step 2: N6-(L-1,3-Dicarboxypropyl)-L-lysine <=> L-2-Aminoadipate 6-semialdehyde. N6-(L-1,3-Dicarboxypropyl)-L-lysine + NAD+ + H2O <=> L-Glutamate + L-2-Aminoadipate 6-semialdehyde + NADH + H+ (R02313, EC 1.5.1.9). Catalysed by alpha-aminoadipic semialdehyde synthase: AASS.
Step 3: L-2-Aminoadipate 6-semialdehyde <=> L-2-Aminoadipate. L-2-Aminoadipate 6-semialdehyde + NAD+ + H2O <=> L-2-Aminoadipate + NADH + H+ (R03102, EC 1.2.1.31). Catalysed by aldehyde dehydrogenase family 7 member A1: ALDH7A1 (138161340). Alternatively: L-2-Aminoadipate 6-semialdehyde + NADP+ + H2O <=> L-2-Aminoadipate + NADPH + H+ (R03103, EC 1.2.1.31). Catalysed by aldehyde dehydrogenase family 7 member A1: ALDH7A1.
Step 4: L-2-Aminoadipate <=> 2-Oxoadipate. L-2-Aminoadipate + 2-Oxoglutarate <=> 2-Oxoadipate + L-Glutamate (R01939, EC 2.6.1.39). Catalysed by kynurenine/2-aminoadipate aminotransferase: AADAT (138168016).
Step 5: 2-Oxoadipate + Enzyme N6-(lipoyl)lysine => [Dihydrolipoyllysine-residue succinyltransferase] S-glutaryldihydrolipoyllysine. 2-Oxoadipate + Enzyme N6-(lipoyl)lysine <=> [Dihydrolipoyllysine-residue succinyltransferase] S-glutaryldihydrolipoyllysine + CO2 (R01940, EC 1.2.4.-). Catalysed by 2-oxoadipate dehydrogenase E1 component: 138175987. Alternatively: 2-Oxoadipate + Thiamin diphosphate <=> 4-Carboxy-1-hydroxybutyryl-ThPP + CO2 (R13166, EC 1.2.4.-). Catalysed by 2-oxoadipate dehydrogenase E1 component: 138175987. Then: 4-Carboxy-1-hydroxybutyryl-ThPP + Enzyme N6-(lipoyl)lysine <=> [Dihydrolipoyllysine-residue succinyltransferase] S-glutaryldihydrolipoyllysine + Thiamin diphosphate (R13167, EC 1.2.4.-). Catalysed by 2-oxoadipate dehydrogenase E1 component: 138175987.
Step 6: [Dihydrolipoyllysine-residue succinyltransferase] S-glutaryldihydrolipoyllysine => Glutaryl-CoA. Glutaryl-CoA + Enzyme N6-(dihydrolipoyl)lysine <=> CoA + [Dihydrolipoyllysine-residue succinyltransferase] S-glutaryldihydrolipoyllysine (R02571, EC 2.3.1.61). Catalysed by 2-oxoglutarate dehydrogenase E2 component (dihydrolipoamide succinyltransferase): DLST.
- Alternative to steps 5-6: 2-Oxoadipate <=> Glutaryl-CoA. 2-Oxoadipate + CoA + NAD+ <=> Glutaryl-CoA + CO2 + NADH + H+ (R01933, EC 1.2.1.-). Catalysed by dihydrolipoyl dehydrogenase: DLD; 2-oxoglutarate dehydrogenase E2 component (dihydrolipoamide succinyltransferase): DLST; 2-oxoadipate dehydrogenase E1 component: 138175987.
Step 7: New starting compound: Enzyme N6-(dihydrolipoyl)lysine <=> Enzyme N6-(lipoyl)lysine. Reaction R07618 (DLD), as in step 6 of module M00009.
Step 8: From the product of step 6: Glutaryl-CoA <=> Crotonoyl-CoA. Glutaryl-CoA + Electron-transferring flavoprotein <=> Crotonoyl-CoA + Reduced electron-transferring flavoprotein + CO2 (R02488, EC 1.3.8.6). Catalysed by glutaryl-CoA dehydrogenase: GCDH (138157409).
Step 9: Crotonoyl-CoA <=> (S)-3-Hydroxybutanoyl-CoA. Reaction R03026 (ECHS1, EHHADH, HADHA, 138151200), as in step 26 of module M00087.
Step 10: (S)-3-Hydroxybutanoyl-CoA <=> Acetoacetyl-CoA. Reaction R01975 (HADH, EHHADH), as in step 27 of module M00087.

## Methionine salvage pathway (module M00034, complete in this genome)
Step 1: L-Methionine <=> S-Adenosyl-L-methionine. Orthophosphate + Diphosphate + S-Adenosyl-L-methionine <=> ATP + L-Methionine + H2O (R00177, EC 2.5.1.6). Catalysed by S-adenosylmethionine synthetase: MAT1A (138146453), MAT2A (138171557), MAT2B (138172689).
Step 2: S-Adenosyl-L-methionine <=> S-Adenosylmethioninamine. S-Adenosyl-L-methionine + H+ <=> S-Adenosylmethioninamine + CO2 (R00178, EC 4.1.1.50). Catalysed by S-adenosylmethionine decarboxylase: AMD1 (138152950).
Step 3: S-Adenosylmethioninamine <=> 5'-Methylthioadenosine. S-Adenosylmethioninamine + Putrescine <=> 5'-Methylthioadenosine + Spermidine (R01920, EC 2.5.1.16). Catalysed by spermidine synthase: SRM (138154447).
Step 4: 5'-Methylthioadenosine <=> 5-Methylthio-D-ribose. Reaction R01401. No gene is listed for this step.
Step 5: 5-Methylthio-D-ribose <=> S-Methyl-5-thio-D-ribose 1-phosphate. Reaction R04143. No gene is listed for this step.
- Alternative to steps 4-5: 5'-Methylthioadenosine <=> S-Methyl-5-thio-D-ribose 1-phosphate. 5'-Methylthioadenosine + Orthophosphate <=> Adenine + S-Methyl-5-thio-D-ribose 1-phosphate (R01402, EC 2.4.2.28). Catalysed by 5'-methylthioadenosine phosphorylase: MTAP (138160774); purine-nucleoside/S-methyl-5'-thioadenosine phosphorylase / adenosine deaminase: LACC1 (138146657).
Step 6: S-Methyl-5-thio-D-ribose 1-phosphate <=> S-Methyl-5-thio-D-ribulose 1-phosphate (R04420, EC 5.3.1.23). Catalysed by methylthioribose-1-phosphate isomerase: MRI1 (138176327).
Step 7: S-Methyl-5-thio-D-ribulose 1-phosphate <=> 2,3-Diketo-5-methylthiopentyl-1-phosphate. S-Methyl-5-thio-D-ribulose 1-phosphate <=> 2,3-Diketo-5-methylthiopentyl-1-phosphate + H2O (R07392, EC 4.2.1.109). Catalysed by methylthioribulose-1-phosphate dehydratase: APIP (138163830).
Step 8: 2,3-Diketo-5-methylthiopentyl-1-phosphate <=> 2-Hydroxy-3-keto-5-methylthiopentenyl-1-phosphate. Reaction R07393. No gene is listed for this step.
Step 9: 2-Hydroxy-3-keto-5-methylthiopentenyl-1-phosphate <=> 1,2-Dihydroxy-5-(methylthio)pent-1-en-3-one. Reaction R07394. No gene is listed for this step.
- Alternative to steps 8-9: 2,3-Diketo-5-methylthiopentyl-1-phosphate <=> 1,2-Dihydroxy-5-(methylthio)pent-1-en-3-one. 2,3-Diketo-5-methylthiopentyl-1-phosphate + H2O <=> 1,2-Dihydroxy-5-(methylthio)pent-1-en-3-one + Orthophosphate (R07395, EC 3.1.3.77). Catalysed by enolase-phosphatase E1: ENOPH1 (138164584).
Step 10: 1,2-Dihydroxy-5-(methylthio)pent-1-en-3-one <=> 4-Methylthio-2-oxobutanoic acid. 1,2-Dihydroxy-5-(methylthio)pent-1-en-3-one + Oxygen <=> 4-Methylthio-2-oxobutanoic acid + Formate (R07364, EC 1.13.11.54). Catalysed by 1,2-dihydroxy-3-keto-5-methylthiopentene dioxygenase: ADI1 (138143522).
Step 11: 4-Methylthio-2-oxobutanoic acid <=> L-Methionine. 4-Methylthio-2-oxobutanoic acid + L-Glutamate <=> L-Methionine + 2-Oxoglutarate (R07396, EC 2.6.1.5). Catalysed by tyrosine aminotransferase: TAT (138160744).

## Leucine degradation, leucine => acetoacetate + acetyl-CoA (module M00036, complete in this genome)
Step 1: L-Leucine <=> 4-Methyl-2-oxopentanoate. L-Leucine + 2-Oxoglutarate <=> 4-Methyl-2-oxopentanoate + L-Glutamate (R01090, EC 2.6.1.42). Catalysed by branched-chain amino acid aminotransferase: 138175790.
Step 2: 4-Methyl-2-oxopentanoate + Enzyme N6-(lipoyl)lysine => [Dihydrolipoyllysine-residue (2-methylpropanoyl)transferase] S-(3-methylbutanoyl)dihydrolipoyllysine. 4-Methyl-2-oxopentanoate + Thiamin diphosphate <=> 3-Methyl-1-hydroxybutyl-ThPP + CO2 (R07601, EC 1.2.4.4). Catalysed by 2-oxoisovalerate dehydrogenase E1 component subunit alpha: BCKDHA (138153906); 2-oxoisovalerate dehydrogenase E1 component subunit beta: BCKDHB (138145344). Then: 3-Methyl-1-hydroxybutyl-ThPP + Enzyme N6-(lipoyl)lysine <=> [Dihydrolipoyllysine-residue (2-methylpropanoyl)transferase] S-(3-methylbutanoyl)dihydrolipoyllysine + Thiamin diphosphate (R07602, EC 1.2.4.4). Catalysed by 2-oxoisovalerate dehydrogenase E1 component subunit alpha: BCKDHA; 2-oxoisovalerate dehydrogenase E1 component subunit beta: BCKDHB.
Step 3: [Dihydrolipoyllysine-residue (2-methylpropanoyl)transferase] S-(3-methylbutanoyl)dihydrolipoyllysine <=> 3-Methylbutanoyl-CoA + Enzyme N6-(dihydrolipoyl)lysine. 3-Methylbutanoyl-CoA + Enzyme N6-(dihydrolipoyl)lysine <=> CoA + [Dihydrolipoyllysine-residue (2-methylpropanoyl)transferase] S-(3-methylbutanoyl)dihydrolipoyllysine (R04097, EC 2.3.1.168). Catalysed by 2-oxoisovalerate dehydrogenase E2 component (dihydrolipoyl transacylase): DBT (138162949).
Step 4: Enzyme N6-(dihydrolipoyl)lysine <=> Enzyme N6-(lipoyl)lysine. Reaction R07618 (DLD), as in step 6 of module M00009.
Step 5: From the product of step 3: 3-Methylbutanoyl-CoA <=> 3-Methylcrotonyl-CoA. 3-Methylbutanoyl-CoA + FAD <=> 3-Methylcrotonyl-CoA + FADH2 (R04095, EC 1.3.8.7). Catalysed by acyl-CoA dehydrogenase: ACADM.
Step 6: 3-Methylcrotonyl-CoA <=> 3-Methylglutaconyl-CoA. ATP + 3-Methylcrotonyl-CoA + HCO3- <=> ADP + Orthophosphate + 3-Methylglutaconyl-CoA (R04138, EC 6.4.1.4). Catalysed by 3-methylcrotonyl-CoA carboxylase alpha subunit: MCCC1 (138174445); 3-methylcrotonyl-CoA carboxylase beta subunit: MCCC2 (138158775).
Step 7: 3-Methylglutaconyl-CoA <=> (S)-3-Hydroxy-3-methylglutaryl-CoA. (S)-3-Hydroxy-3-methylglutaryl-CoA <=> 3-Methylglutaconyl-CoA + H2O (R02085, EC 4.2.1.18). Catalysed by methylglutaconyl-CoA hydratase: AUH (138160683).
Step 8: (S)-3-Hydroxy-3-methylglutaryl-CoA <=> Acetoacetate. (S)-3-Hydroxy-3-methylglutaryl-CoA <=> Acetyl-CoA + Acetoacetate (R01360, EC 4.1.3.4). Catalysed by hydroxymethylglutaryl-CoA lyase: HMGCLL1 (138148148), HMGCL (138154452).

## Gluconeogenesis, oxaloacetate => fructose-6P (module M00003, complete in this genome)
Step 1: Oxaloacetate <=> Phosphoenolpyruvate. GTP + Oxaloacetate <=> GDP + Phosphoenolpyruvate + CO2 (R00431, EC 4.1.1.32). Catalysed by phosphoenolpyruvate carboxykinase (GTP): PCK1 (138149449), PCK2 (138168914). Alternatively: ITP + Oxaloacetate <=> IDP + Phosphoenolpyruvate + CO2 (R00726, EC 4.1.1.32). Catalysed by phosphoenolpyruvate carboxykinase (GTP): PCK1, PCK2.
Step 2: Phosphoenolpyruvate <=> 2-Phospho-D-glycerate. Reaction R00658 (138154205, ENO4), as in step 9 of module M00001.
Step 3: 2-Phospho-D-glycerate <=> 3-Phospho-D-glycerate. Reaction R01518 (138156823, BPGM), as in step 8 of module M00001.
Step 4: 3-Phospho-D-glycerate <=> 3-Phospho-D-glyceroyl phosphate. Reaction R01512 (PGK1, 138153061), as in step 7 of module M00001.
Step 5: 3-Phospho-D-glyceroyl phosphate <=> D-Glyceraldehyde 3-phosphate. Reaction R01061 (138146200, 138148541, 138152112, 138158145, 138162796, 138165021, 138165699, GAPDHS), as in step 6 of module M00001.
Step 6: D-Glyceraldehyde 3-phosphate <=> Glycerone phosphate. Reaction R01015 (TPI1), as in step 5 of module M00001.
Step 7: Glycerone phosphate + D-Glyceraldehyde 3-phosphate <=> D-Fructose 1,6-bisphosphate. Reaction R01068 (ALDOA, ALDOC, ALDOB), as in step 4 of module M00001.
Step 8: D-Fructose 1,6-bisphosphate <=> D-Fructose 6-phosphate. D-Fructose 1,6-bisphosphate + H2O <=> D-Fructose 6-phosphate + Orthophosphate (R00762, EC 3.1.3.11). Catalysed by fructose-1,6-bisphosphatase I: 138161147.

## N-glycan biosynthesis, complex type (module M00075, complete in this genome)
Step 1: (GlcNAc)3 (Man)5 (Asn)1 <=> (GlcNAc)3 (Man)3 (Asn)1. G00013 + 2 H2O <=> G00014 + 2 alpha-D-Mannose (R05984, EC 3.2.1.114). Catalysed by alpha-mannosidase II: MAN2A1 (138161335), MAN2A2 (138169302).
Step 2: (GlcNAc)3 (Man)3 (Asn)1 <=> (GlcNAc)4 (Man)3 (Asn)1. UDP-N-acetyl-D-glucosamine + G00014 <=> UDP + G00015 (R05985, EC 2.4.1.143). Catalysed by alpha-1,6-mannosyl-glycoprotein beta-1,2-N-acetylglucosaminyltransferase: MGAT2 (138164289).
Step 3: (GlcNAc)4 (Man)3 (Asn)1 <=> (GlcNAc)5 (Man)3 (Asn)1. UDP-N-acetyl-D-glucosamine + G00015 <=> UDP + G00019 (R05986, EC 2.4.1.144). Catalysed by beta-1,4-mannosyl-glycoprotein beta-1,4-N-acetylglucosaminyltransferase: MGAT3 (138173007).
Step 4: From the product of step 2: (GlcNAc)4 (Man)3 (Asn)1 <=> (GlcNAc)5 (Man)3 (Asn)1. UDP-N-acetyl-D-glucosamine + G00015 <=> UDP + G00020 (R05987, EC 2.4.1.145). Catalysed by alpha-1,3-mannosylglycoprotein beta-1,4-N-acetylglucosaminyltransferase A/B: MGAT4A (138149739), MGAT4B (138153546), MGAT4D (138175097).
Step 5: (GlcNAc)5 (Man)3 (Asn)1 <=> (GlcNAc)6 (Man)3 (Asn)1. UDP-N-acetyl-D-glucosamine + G00020 <=> UDP + G00021 (R05991, EC 2.4.1.155). Catalysed by alpha-1,3(6)-mannosylglycoprotein beta-1,6-N-acetyl-glucosaminyltransferase: MGAT5 (138146107); mannosyl alpha-1,6-glycoprotein beta-1,6-N-acetyl-glucosaminyltransferase, isozyme B: MGAT5B (138152681).
Step 6: (GlcNAc)6 (Man)3 (Asn)1 <=> (GlcNAc)7 (Man)3 (Asn)1. UDP-N-acetyl-D-glucosamine + G00021 <=> UDP + G00022 (R05992, EC 2.4.1.201). Catalysed by alpha-1,3-mannosylglycoprotein beta-1,4-N-acetylglucosaminyltransferase C: MGAT4C (138166663).
Step 7: From the product of step 2: (GlcNAc)4 (Man)3 (Asn)1 <=> Core fucose. GDP-L-fucose + G00015 <=> GDP + Core fucose (R05988, EC 2.4.1.68). Catalysed by glycoprotein 6-alpha-L-fucosyltransferase: FUT8 (138156899).
Step 8: Core fucose <=> (Gal)2 (GlcNAc)4 (LFuc)1 (Man)3 (Asn)1. 2 UDP-D-galactose + Core fucose <=> 2 UDP + G00017 (R05989, EC 2.4.1.38). Catalysed by beta-1,4-galactosyltransferase 1: B4GALT1 (138161115); beta-1,4-galactosyltransferase 3: B4GALT3 (138147857), 138161524.
Step 9: (Gal)2 (GlcNAc)4 (LFuc)1 (Man)3 (Asn)1 <=> DS 3. 2 CMP-N-acetylneuraminate + G00017 <=> 2 CMP + DS 3 (R05990, EC 2.4.3.1). Catalysed by beta-galactoside alpha-2,6-sialyltransferase (sialyltransferase 1): ST6GAL1 (138162329).

## Adenine ribonucleotide degradation, AMP => Urate (module M00958, complete in this genome)
Step 1: AMP <=> IMP. AMP + H2O <=> IMP + Ammonia (R00181, EC 3.5.4.6). Catalysed by AMP deaminase: AMPD1 (138162827), AMPD2 (138162898), AMPD3 (138163742).
Step 2: IMP <=> Inosine. IMP + H2O <=> Inosine + Orthophosphate (R01126, EC 3.1.3.5). Catalysed by 5'-nucleotidase: NT5C1A (138146261), NT5C (138152535), NT5DC4 (138160731), NT5M (138161106), 138163051, 138167581, NT5C2 (138169429), NT5C1B (138169777), 138177436; 5'-nucleotidase: NT5E (138143828).
Step 3: From the substrate of step 1: AMP <=> Adenosine. AMP + H2O <=> Adenosine + Orthophosphate (R00183, EC 3.1.3.5). Catalysed by 5'-nucleotidase: NT5C1A, NT5C, NT5DC4, NT5M, 138163051, 138167581, NT5C2, NT5C1B, 138177436; 5'-nucleotidase: NT5E.
Step 4: Adenosine <=> Inosine. Adenosine + H2O <=> Inosine + Ammonia (R01560, EC 3.5.4.4). Catalysed by adenosine deaminase: ADA (138149018); purine-nucleoside/S-methyl-5'-thioadenosine phosphorylase / adenosine deaminase: LACC1; adenosine deaminase CECR1: ADA2 (138165911).
Step 5: Inosine <=> Hypoxanthine. Inosine + Orthophosphate <=> Hypoxanthine + alpha-D-Ribose 1-phosphate (R01863, EC 2.4.2.1). Catalysed by purine-nucleoside phosphorylase: PNP (138168832); purine-nucleoside/S-methyl-5'-thioadenosine phosphorylase / adenosine deaminase: LACC1.
Step 6: Hypoxanthine <=> Xanthine. Hypoxanthine + NAD+ + H2O <=> Xanthine + NADH + H+ (R01768, EC 1.17.1.4). Catalysed by xanthine dehydrogenase/oxidase: XDH (138176447). Alternatively: Hypoxanthine + Oxygen + H2O <=> Xanthine + Hydrogen peroxide (R01769, EC 1.17.3.2). Catalysed by xanthine dehydrogenase/oxidase: XDH.
Step 7: Xanthine <=> Urate. Xanthine + NAD+ + H2O <=> Urate + NADH + H+ (R02103, EC 1.17.1.4). Catalysed by xanthine dehydrogenase/oxidase: XDH. Alternatively: Xanthine + H2O + Oxygen <=> Urate + Hydrogen peroxide (R02107, EC 1.17.3.2). Catalysed by xanthine dehydrogenase/oxidase: XDH.

## Deoxyribonucleotide biosynthesis, ADP/GDP/CDP/UDP => dATP/dGTP/dCTP/dUTP (module M00053, complete in this genome)
Step 1: ADP <=> dADP. dADP + Thioredoxin disulfide + H2O <=> Thioredoxin + ADP (R02017, EC 1.17.4.1). Catalysed by ribonucleoside-diphosphate reductase subunit M1: RRM1 (138143469); ribonucleoside-diphosphate reductase subunit M2: RRM2B (138155824), RRM2 (138176840).
Step 2: dADP <=> dATP. ATP + dADP <=> ADP + dATP (R01137, EC 2.7.4.6). Catalysed by nucleoside-diphosphate kinase: NME3 (138141818); adenylate/nucleoside-diphosphate kinase: AK9 (138152965).
Step 3: New starting compound: GDP <=> dGDP. dGDP + Thioredoxin disulfide + H2O <=> GDP + Thioredoxin (R02019, EC 1.17.4.1). Catalysed by ribonucleoside-diphosphate reductase subunit M1: RRM1; ribonucleoside-diphosphate reductase subunit M2: RRM2B, RRM2.
Step 4: dGDP <=> dGTP. ATP + dGDP <=> ADP + dGTP (R01857, EC 2.7.4.6). Catalysed by nucleoside-diphosphate kinase: NME3; adenylate/nucleoside-diphosphate kinase: AK9.
Step 5: New starting compound: CDP <=> dCDP. dCDP + Thioredoxin disulfide + H2O <=> Thioredoxin + CDP (R02024, EC 1.17.4.1). Catalysed by ribonucleoside-diphosphate reductase subunit M1: RRM1; ribonucleoside-diphosphate reductase subunit M2: RRM2B, RRM2.
Step 6: dCDP <=> dCTP. ATP + dCDP <=> ADP + dCTP (R02326, EC 2.7.4.6). Catalysed by nucleoside-diphosphate kinase: NME3; adenylate/nucleoside-diphosphate kinase: AK9.
Step 7: New starting compound: UDP <=> dUDP. dUDP + Thioredoxin disulfide + H2O <=> Thioredoxin + UDP (R02018, EC 1.17.4.1). Catalysed by ribonucleoside-diphosphate reductase subunit M1: RRM1; ribonucleoside-diphosphate reductase subunit M2: RRM2B, RRM2.
Step 8: dUDP <=> dUTP. ATP + dUDP <=> ADP + dUTP (R02331, EC 2.7.4.6). Catalysed by nucleoside-diphosphate kinase: NME3; adenylate/nucleoside-diphosphate kinase: AK9.

## Heparan sulfate degradation (module M00078, complete in this genome)
Step 1: Heparan sulfate <=> (GlcA)2 (GlcN)1 (GlcNAc)1 (LIdoA)1 (S)4. Heparan sulfate + H2O <=> Heparan sulfate + G13034 (R07811, EC 3.2.1.166, 3.2.1.-). Catalysed by heparanase: HPSE (138164414); heparanase 2: HPSE2 (138145540).
Step 2: (GlcA)2 (GlcN)1 (GlcNAc)1 (LIdoA)1 (S)4 <=> (GlcA)2 (GlcN)1 (GlcNAc)1 (LIdoA)1 (S)3. G13034 + H2O <=> G13035 + Sulfate (R07812, EC 3.1.6.13). Catalysed by iduronate 2-sulfatase: IDS (138143062).
Step 3: (GlcA)2 (GlcN)1 (GlcNAc)1 (LIdoA)1 (S)3 <=> (GlcA)2 (GlcN)1 (GlcNAc)1 (S)3. G13035 + H2O <=> G13036 + L-Iduronic acid (R07813, EC 3.2.1.76). Catalysed by L-iduronidase: IDUA (138148819).
Step 4: (GlcA)2 (GlcN)1 (GlcNAc)1 (S)3 <=> (GlcA)2 (GlcN)1 (GlcNAc)1 (S)2. G13036 + H2O <=> G13037 + Sulfate (R07814, EC 3.10.1.1). Catalysed by N-sulfoglucosamine sulfohydrolase: SGSH (138152390).
Step 5: (GlcA)2 (GlcN)1 (GlcNAc)1 (S)2 <=> (GlcA)2 (GlcNAc)2 (S)2. Acetyl-CoA + G13037 <=> CoA + G13038 (R07815, EC 2.3.1.78). Catalysed by heparan-alpha-glucosaminide N-acetyltransferase: 138146447, HGSNAT (138152071).
Step 6: (GlcA)2 (GlcNAc)2 (S)2 <=> (GlcA)2 (GlcNAc)1 (S)2. G13038 + H2O <=> G13039 + N-Acetyl-D-glucosamine (R07816, EC 3.2.1.50). Catalysed by alpha-N-acetylglucosaminidase: NAGLU (138145957), 138145961.
Step 7: (GlcA)2 (GlcNAc)1 (S)2 <=> (GlcA)2 (GlcNAc)1 (S)1. Reaction R07817. No gene is listed for this step.
Step 8: (GlcA)2 (GlcNAc)1 (S)1 <=> (GlcA)1 (GlcNAc)1 (S)1. G13040 + H2O <=> G09660 + D-Glucuronate (R07818, EC 3.2.1.31). Catalysed by beta-glucuronidase: GUSB (138162413).
Step 9: (GlcA)1 (GlcNAc)1 (S)1 <=> (GlcA)1 (GlcNAc)1. G09660 + H2O <=> G02632 + Sulfate (R07819, EC 3.1.6.14). Catalysed by N-acetylglucosamine-6-sulfatase: GNS (138155558).

## beta-Oxidation, peroxisome, VLCFA (module M00861, complete in this genome)
Step 1: (6Z,9Z,12Z,15Z,18Z,21Z)-Tetracosahexaenoyl-CoA => (2E,6Z,9Z,12Z,15Z,18Z,21Z)-Tetracosaheptaenoyl-CoA. (6Z,9Z,12Z,15Z,18Z,21Z)-Tetracosahexaenoyl-CoA + Oxygen <=> (2E,6Z,9Z,12Z,15Z,18Z,21Z)-Tetracosaheptaenoyl-CoA + Hydrogen peroxide (R07934, EC 1.3.3.6). Catalysed by acyl-CoA oxidase: ACOX3, ACOX1.
Step 2: (2E,6Z,9Z,12Z,15Z,18Z,21Z)-Tetracosaheptaenoyl-CoA => (3R,6Z,9Z,12Z,15Z,18Z,21Z)-3-Hydroxytetracosahexaenoyl-CoA. (3R,6Z,9Z,12Z,15Z,18Z,21Z)-3-Hydroxytetracosahexaenoyl-CoA <=> (2E,6Z,9Z,12Z,15Z,18Z,21Z)-Tetracosaheptaenoyl-CoA + H2O (R07935, EC 4.2.1.119). Catalysed by (3R)-3-hydroxyacyl-CoA dehydrogenase / 3a,7a,12a-trihydroxy-5b-cholest-24-enoyl-CoA hydratase / enoyl-CoA hydratase 2: HSD17B4 (138161066).
